A KEGG organism pathway
Organism: Corynebacterium diphtheriae CDCE 8392 (Prokaryotes > Bacteria > Actinomycetota > Corynebacterium)
Genes are placed on KEGG's reference pathway by orthology. The organism may not use every step.

[Reaction sequence 1]
1) D-Glucose 1-phosphate => dTDP-glucose. dTTP + D-Glucose 1-phosphate <=> Diphosphate + dTDP-glucose (R02328, EC 2.7.7.24). Catalysed by glucose-1-phosphate thymidylyltransferase: rmlA (CDCE8392_0311).
2) dTDP-glucose => dTDP-4-oxo-6-deoxy-D-glucose. dTDP-glucose <=> dTDP-4-oxo-6-deoxy-D-glucose + H2O (R06513, EC 4.2.1.46). Catalysed by dTDP-glucose 4,6-dehydratase: rmlB (CDCE8392_0313).
3) dTDP-4-oxo-6-deoxy-D-glucose <=> dTDP-4-dehydro-beta-L-rhamnose (R06514, EC 5.1.3.13). Catalysed by dTDP-4-dehydrorhamnose 3,5-epimerase/reductase: rmlD (CDCE8392_0312).
4) dTDP-4-dehydro-beta-L-rhamnose => dTDP-L-rhamnose. dTDP-L-rhamnose + NADP+ <=> dTDP-4-dehydro-beta-L-rhamnose + NADPH + H+ (R02777, EC 1.1.1.133). Catalysed by dTDP-4-dehydrorhamnose 3,5-epimerase/reductase: rmlD.

[Further reactions]
* UDP-glucose => UDP-glucuronate. UDP-glucose + H2O + 2 NAD+ <=> UDP-glucuronate + 2 NADH + 2 H+ (R00286, EC 1.1.1.22). Catalysed by UDPglucose 6-dehydrogenase: CDCE8392_2050.
* D-Mannose 1-phosphate <=> GDP-mannose. GTP + D-Mannose 1-phosphate <=> Diphosphate + GDP-mannose (R00885, EC 2.7.7.13). Catalysed by mannose-1-phosphate guanylyltransferase: CDCE8392_0630.
* D-Glucose 1-phosphate <=> UDP-glucose. UTP + D-Glucose 1-phosphate <=> Diphosphate + UDP-glucose (R00289, EC 2.7.7.9). Catalysed by UTP--glucose-1-phosphate uridylyltransferase: galU (CDCE8392_0774).
* N-Acetyl-alpha-D-glucosamine 1-phosphate => UDP-N-acetyl-alpha-D-glucosamine. UTP + N-Acetyl-alpha-D-glucosamine 1-phosphate <=> Diphosphate + UDP-N-acetyl-alpha-D-glucosamine (R00416, EC 2.7.7.23). Catalysed by bifunctional UDP-N-acetylglucosamine pyrophosphorylase / glucosamine-1-phosphate N-acetyltransferase: glmU (CDCE8392_0811).

The pathway described above: O-Antigen nucleotide sugar biosynthesis - Corynebacterium diphtheriae CDCE 8392
KEGG pathway cdd00541
Class: Metabolism > Glycan biosynthesis and metabolism

[Modules complete in this genome]
* dTDP-L-Rha biosynthesis, Glc-1P => dTDP-L-Rha (M00793)
